One subsystem of YL45 (AGStecher/OMM12-Resource), a genome-scale metabolic model of Turicimonas muris: 4 reactions and 6 genes.

1. ATP phosphohydrolase (protein-secreting), EC 7.1.2.2, 3.6.3.14
   H2O + ATP -> Phosphate + H+ + ADP  (cytosol)
   Genes: (QQQ95688_1 and QQQ95690_1) or QQQ95675_1 or QQQ97765_1 or QQQ97980_1

2. UDP-N-acetyl-D-glucosamine 2-epimerase, EC 5.1.3.14
   H2O + UDP-N-acetylglucosamine -> UDP + N-Acetyl-D-mannosamine  (cytosol)
   Genes: QQQ98065_1

3. UDP-N-acetyl-D-glucosamine 2-epimerase, EC 5.1.3.14
   UDP-N-acetylglucosamine <-> UDP-N-acetyl-D-mannosamine  (cytosol)
   Genes: QQQ98065_1

4. N-acetyl-D-mannosamine N-acetylmannosaminohydrolase, EC 5.1.3.14
   H2O + UDP-N-acetyl-D-mannosamine -> UDP + N-Acetyl-D-mannosamine  (cytosol)
   Genes: QQQ98065_1

Genes: QQQ95688_1, QQQ95690_1, QQQ95675_1, QQQ97765_1, QQQ97980_1, QQQ98065_1

Subsystem: poly(ribitol phosphate) wall teichoic acid biosynthesis II (S. aureus)